Oxidative phosphorylation in Homo sapiens
Subsystem of Th1_SpecificModel_matlab (HelikarLab/COMO), a genome-scale metabolic model of Homo sapiens. It holds 7 reactions and 96 genes.

- ADP [mitochondrion] + 4 H+ [mitochondrial intermembrane space] + Orthophosphate [mitochondrion] => ATP [mitochondrion] + H2O [mitochondrion] + 3 H+ [mitochondrion]. ATP synthase (four protons for one ATP), encoded by (((ATP5F1D) and (ATP5F1A) and (ATP5F1B) and (ATP5F1C) and (ATP5F1E))) and (((ATP5MG) and (NSF) and (ATP5PD) and (ATP5MF) and (ATP5PF) and (ATP5MC1) and (ATP5ME) and (ATP5PB)) or ((ATP5MC3) and (NSF) and (ATP5PB) and (ATP5PD) and (ATP5ME) and (ATP5MG) and (ATP5MF) and (ATP5PF)) or ((NSF) and (ATP5PB) and (ATP5PD) and (ATP5ME) and (ATP5MG) and (ATP5MC2) and (ATP5MF) and (ATP5PF))).
- FADH2 + Ubiquinone-10 => FAD + Ubiquinol-10 in the mitochondrion. Complex II reaction for respiratory chain, encoded by ((ETFDH) and (ETFB) and (ETFA)) or ((ETFB) and (ETFA)).
- FAD + Glycerol 3-Phosphate => Dihydroxyacetone Phosphate + FADH2 in the mitochondrion. GLYC3PFADm, no gene assigned.
- 5 H+ [mitochondrion] + NADH [mitochondrion] + Ubiquinone-10 [mitochondrion] => 4 H+ [mitochondrial intermembrane space] + NAD+ [mitochondrion] + Ubiquinol-10 [mitochondrion]. NADH2 u10mi, encoded by ((NDUFB9) and (NDUFS2) and (NDUFS1) and (NDUFA6) and (NDUFA12) and (NDUFB3) and (NDUFB4) and (NDUFS6) and (NDUFC2) and (NDUFA3) and (NDUFA1) and (NDUFS7) and (NDUFS8) and (NDUFB6) and (NDUFC1) and (NDUFA10) and (NDUFS5) and (NDUFB10) and (MT-ND3) and (TUSC3) and (NDUFS3) and (MT-ND6) and (MT-ND4L) and (NDUFB1) and (NDUFA7) and (NDUFV1) and (NDUFA5) and (MT-ND4) and (COXFA4) and (NDUFA13) and (NDUFB8) and (NDUFA9) and (NDUFA11) and (NDUFB5) and (NDUFS4) and (NDUFB7) and (MT-ND2) and (NDUFA2) and (NDUFA8) and (NDUFB2) and (MT-ND1) and (NDUFV3) and (NDUFAB1) and (NDUFV2) and (MT-ND5)) or ((NDUFB9) and (NDUFS2) and (NDUFS1) and (NDUFA6) and (NDUFA12) and (NDUFB3) and (NDUFB4) and (NDUFS6) and (NDUFC2) and (NDUFA3) and (NDUFS7) and (NDUFA1) and (NDUFS8) and (TUSC3) and (NDUFB6) and (NDUFC1) and (NDUFV3) and (NDUFA10) and (NDUFS5) and (MT-ND3) and (NDUFB10) and (NDUFS3) and (MT-ND6) and (MT-ND4L) and (NDUFB1) and (NDUFA7) and (NDUFA5) and (NDUFV1) and (MT-ND4) and (COXFA4) and (NDUFA13) and (NDUFB8) and (NDUFA9) and (NDUFB5) and (NDUFA11) and (NDUFS4) and (NDUFB7) and (MT-ND2) and (NDUFA2) and (NDUFA8) and (NDUFB2) and (NDUFAB1) and (MT-ND1) and (MT-ND5) and (NDUFV2) and (NDUFB11)).
- H2O + Diphosphate => H+ + 2 Orthophosphate in the cytoplasm. Inorganic diphosphatase (EC 3.6.1.1), encoded by PPA1 or LHPP.
- 4 Ferrocytochrome C [mitochondrion] + 7.92 H+ [mitochondrion] + Oxygen [mitochondrion] => 4 Ferricytochrome C [mitochondrion] + 1.96 H2O [mitochondrion] + 4 H+ [mitochondrial intermembrane space] + 0.02 Superoxide [mitochondrion]. CYOOm3i, encoded by (COX8A) and (COX7A2) and (COX5B) and (COX4I1) and (COX8C) and (COX7A2L) and (COX7C) and (MT-CO1) and (COX7B) and (COX6A2) and (COX6C) and (MT-CO2) and (COX5A) and (COX6B2) and (MT-CO3) and (COX7B2) and (COX7A1) and (COX6B1) and (COX4I2) and (COX6A1).
- 2 Ferricytochrome C [mitochondrion] + 2 H+ [mitochondrion] + Ubiquinol-10 [mitochondrion] => 2 Ferrocytochrome C [mitochondrion] + 4 H+ [mitochondrial intermembrane space] + Ubiquinone-10 [mitochondrion]. CYOR u10mi, encoded by (UQCRC1) and (UQCRH) and (MT-CYB) and (UQCR10) and (UQCR11) and (UQCRC2) and (UQCRFS1) and (CYC1) and (UQCRQ) and (UQCRB).

Genes: ATP5F1D, ATP5F1A, ATP5F1B, ATP5F1C, ATP5F1E, ATP5MG, NSF, ATP5PD, ATP5MF, ATP5PF, ATP5MC1, ATP5ME, ATP5PB, ATP5MC3, ATP5MC2, COX8A, COX7A2, COX5B, COX4I1, COX8C, COX7A2L, COX7C, MT-CO1, COX7B, COX6A2, COX6C, MT-CO2, COX5A, COX6B2, MT-CO3, COX7B2, COX7A1, COX6B1, COX4I2, COX6A1, UQCRC1, UQCRH, MT-CYB, UQCR10, UQCR11, UQCRC2, UQCRFS1, CYC1, UQCRQ, UQCRB, ETFDH, ETFB, ETFA, NDUFB9, NDUFS2, NDUFS1, NDUFA6, NDUFA12, NDUFB3, NDUFB4, NDUFS6, NDUFC2, NDUFA3, NDUFA1, NDUFS7, NDUFS8, NDUFB6, NDUFC1, NDUFA10, NDUFS5, NDUFB10, MT-ND3, TUSC3, NDUFS3, MT-ND6, MT-ND4L, NDUFB1, NDUFA7, NDUFV1, NDUFA5, MT-ND4, COXFA4, NDUFA13, NDUFB8, NDUFA9, NDUFA11, NDUFB5, NDUFS4, NDUFB7, MT-ND2, NDUFA2, NDUFA8, NDUFB2, MT-ND1, NDUFV3, NDUFAB1, NDUFV2, MT-ND5, NDUFB11, PPA1, LHPP